Gut microbiome atlas model msp_1327: Pantothenate and CoA biosynthesis
Organism: Peptostreptococcus stomatis (metagenomic species pangenome msp_1327)
8 reactions.
The model file names no subsystems; reactions are grouped by the subsystem or pathway that their identifiers have in BiGG, VMH, KEGG or MetaCyc, so a group may be only a fragment of its pathway.

reaction | equation | compartment | EC | gene rule | PMID
rxn00912: 5,10-Methylenetetrahydrofolate:3-methyl-2-oxobutanoate | H2O + 3-Methyl-2-oxobutanoate + 5-10-Methylenetetrahydrofolate ⇌ Tetrahydrofolate + 2-Dehydropantoate | cytosol | 2.1.2.11 | - | -
rxn02128: ATP:pantothenate 4'-phosphotransferase | ATP + Pantetheine → ADP + Phosphopantetheine | cytosol | 2.7.1.33, 2.7.1.34 | - | -
rxn02175: ATP:pantetheine-4'-phosphate adenylyltransferase | ATP + Phosphopantetheine ⇌ PPi + Dephospho-CoA | cytosol | 2.7.7.3 | - | -
rxn00100: ATP:dephospho-CoA 3'-phosphotransferase | ATP + Dephospho-CoA → ADP + CoA | cytosol | 2.7.1.24 | - | -
rxn03047: ATP:pantothenate 4'-phosphotransferase | ATP + N-Pantothenoylcysteine ⇌ ADP + (R)-4'-Phosphopantothenoyl-L-cysteine | cytosol | 2.7.1.33 | - | -
rxn02341: N-[(R)-4'-Phosphopantothenoyl]-L-cysteine carboxy-lyase | H+ + (R)-4'-Phosphopantothenoyl-L-cysteine → CO2 + Phosphopantetheine | cytosol | 4.1.1.36 | - | -
rxn12510: ATP:pantothenate 4'-phosphotransferase | ATP + PAN → ADP + 4-phosphopantothenate | cytosol | 2.7.1.33 | - | -
rxn09177: phosphopantothenate-cysteine ligase | CTP + L-Cysteine + 4-phosphopantothenate → PPi + CMP + (R)-4'-Phosphopantothenoyl-L-cysteine | cytosol | 6.3.2.5 | - | -